Path2Models BMID000000141026: Polycyclic aromatic hydrocarbon degradation
Organism: Methylococcus capsulatus (strain ATCC 33009 / NCIMB 11132 / Bath)
1 reaction and 1 gene.
The model assigns no subsystems; reactions are grouped by the KEGG pathway of their KEGG reaction, so a group may be only a fragment of its pathway. Arrows are two-way because the pipeline did not curate directions.

reaction | equation | compartment | EC | gene rule | PMID
MNXR60478_i: R07687 | 2 H(+) + dioxygen + acene + 2 e(-) <=> Anthracene-9,10-dihydrodiol | intracellular | 1.14.-.- | sdmA | -